N-glycan degradation in Campylobacter coli BIGS0003
Subsystem of AGORA2 Campylobacter coli BIGS0003, a genome-scale metabolic model of Campylobacter coli BIGS0003, version 2.01. It holds 3 reactions and 3 genes.

reaction | equation | compartment | EC | gene rule | PMID
ANANBGANANT: CMP-N-acetylneuraminate:alpha-N-acetylneuraminyl-2,3-beta-D-galactoside alpha-2,8-N-acetylneuraminyltransferase | CMP-N-acetyl-beta-neuraminate(2-) + alpha-N-acetylneuraminosyl-(2->3)-beta-D-galactosyl-(1->4)-beta-D-glucosylceramide(1-) <=> CMP + GD3 + H+ | cytosol | - | IC04_RS0101495 | -
ANANGAANT: CMP-N-acetylneuraminate:alpha-N-acetylneuraminyl-2,3-beta-D-galactoside alpha-2,8-N-acetylneuraminyltransferase | alpha-N-Acetylneuraminyl-2,3-beta-D-galactosyl-R + CMP-N-acetyl-beta-neuraminate(2-) <=> alpha-N-Acetylneuraminyl-2,8-alpha-N-acetylneuraminyl-2,3-beta-D- galactosyl-R + CMP + H+ | cytosol | - | IC04_RS0101495 | -
GALGGT: UDP-alpha-D-galactose:D-galactosyl-(1->4)-beta-D-glucosyl-R 3-beta-galactosyltransferase | D-Galactosyl-1,4-beta-D-glucosyl-R + UDP-D-galactose(2-) <=> D-Galactosyl-1,3-beta-D-galactosyl-1,4-beta-D-glucosyl-R + H+ + UDP | cytosol | - | IC04_RS0103285 or WP_038854812.1 | -

Genes: IC04_RS0101495, IC04_RS0103285, WP_038854812.1